One subsystem of SRR9221899.asm1 (Gibbons-Lab/2021_microbiome_course_data), a genome-scale metabolic model of an organism or community that the file does not name: 3 reactions and 3 genes.
The model file names no subsystems; reactions are grouped by the subsystem or pathway that their identifiers have in BiGG, VMH, KEGG or MetaCyc, so a group may be only a fragment of its pathway.

1. FRD5, EC 1.3.99.1
   Fumarate + Menaquinol 6 -> Menaquinone 6 + Succinate  (cytosol)

2. Pyruvate carboxylase, EC 6.4.1.1
   ATP + Bicarbonate + Pyruvate -> ADP + H+ + Oxaloacetate + Phosphate  (cytosol)
   Genes: k79_100_219 or k79_100_220

3. Pyruvate dehydrogenase (dihydrolipoamide dehydrogenase) reversible, EC 1.8.1.4
   Dihydrolipoamide + NAD+ -> H+ + Lipoamide + NADH  (cytosol)
   Genes: k79_54_43

Subsystem: TCA cycle